AGORA2 Salmonella enterica subsp enterica serovar Agona str 27 O 98: Squalene and cholesterol synthesis
Organism: Salmonella enterica subsp enterica serovar Agona str 27 O 98
4 reactions and 7 genes.

reaction | equation | compartment | EC | gene rule | PMID
DPMVDc: Diphosphomevalonate Decarboxylase, Cytosol | (R)-5-Diphosphomevalonate + ATP -> ADP + CO2 + Isopentenyl diphosphate + phosphate | cytosol | - | WP_000137618.1 | -
IPDDI: Isopentenyl-Diphosphate D-Isomerase | Isopentenyl diphosphate <-> Dimethylallyl diphosphate | cytosol | 5.3.3.2 | SA27_RS06990 or WP_000133992.1 | -
FDPDPL: (2E,6E)-farnesyl-diphosphate diphosphate-lyase(alpha-farnesene-forming) | Farnesyl diphosphate <-> alpha-Farnesene + Diphosphate | cytosol | - | WP_000918457.1 or SA27_RS17145 | -
MEVK1c: Mevalonate Kinase (ATP) Cytosol | ATP + (R)-mevalonate -> (R)-5-phosphonatomevalonate(3-) + ADP + H+ | cytosol | - | SA27_RS19350 or WP_001219283.1 | -